D-galactose degradation I (Leloir pathway) in an organism or community that the file does not name
Subsystem of output_orthofinder_from_LF82 (PaulineGHG/aucomana), a genome-scale metabolic model of an organism or community that the file does not name. It holds 4 reactions and 4 genes.

- β-D-galactopyranose <-> α-D-galactopyranose in the cytosol. aldose 1-epimerase, encoded by EC042_0776.
- α-D-galactopyranose + ATP <-> H+ + α-D-galactose 1-phosphate + ADP in the cytosol. Galactokinase, encoded by EC042_0777.
- α-D-glucopyranose 1-phosphate <-> D-glucopyranose 6-phosphate in the cytosol. Phosphoglucomutase, encoded by EC042_0716.
- UDP-α-D-glucose <-> UDP-α-D-galactose in the cytosol. UDP-glucose 4-epimerase, encoded by EC042_0779.